Path2Models BMID000000142209: Retinol metabolism
Organism: Shimwellia blattae (strain ATCC 29907 / DSM 4481 / JCM 1650 / NBRC 105725 / CDC 9005-74)
2 reactions and 1 gene.
The model assigns no subsystems; reactions are grouped by the KEGG pathway of their KEGG reaction, so a group may be only a fragment of its pathway. Arrows are two-way because the pipeline did not curate directions.

reaction | equation | compartment | EC | gene rule | PMID
retinol:NAD+ oxidoreductase | H(+) + NADH(2-) + retinal <=> all-trans-retinol + NAD(+) | intracellular | 1.1.1.1, 1.1.1.105 | EBL_c20350 | -
retinol: NADP+ oxidoreductase | H(+) + retinal + NADPH <=> all-trans-retinol + NADP(+) | intracellular | 1.1.1.-, 1.1.1.105, 1.1.1.300 | EBL_c20350 | -